One subsystem of EMBL GEMs Prevotella denticola F0289, a genome-scale metabolic model of Prevotella denticola F0289: 49 reactions and 18 genes.
The model file names no subsystems; reactions are grouped by the subsystem or pathway that their identifiers have in BiGG, VMH, KEGG or MetaCyc, so a group may be only a fragment of its pathway.

- H+ [extracellular space] + 6-Phospho-D-gluconate [extracellular space] ⇌ 6-Phospho-D-gluconate [cytosol] + H+ [cytosol]. 6 Phospho D gluconate transport inout via proton symport, no gene assigned.
- Phosphoenolpyruvate [cytosol] + N-Acetyl-D-glucosamine [extracellular space] → N-Acetyl-D-glucosamine 6-phosphate [cytosol] + Pyruvate [cytosol]. N-Acetyl-D-glucosamine transport via PEP:Pyr PTS, no gene assigned.
- Adenosine [extracellular space] + H+ [extracellular space] → Adenosine [cytosol] + H+ [cytosol]. Adenosine transport in via proton symport, encoded by WP_013672002.1.
- L-Arabinose [extracellular space] + H+ [extracellular space] ⇌ L-Arabinose [cytosol] + H+ [cytosol]. L-arabinose transport via proton symport, encoded by WP_013671800.1.
- ATP [cytosol] + H2O [cytosol] + Butanesulfonate [extracellular space] → ADP [cytosol] + H+ [cytosol] + Phosphate [cytosol] + Butanesulfonate [cytosol]. Butanesulfonate transport via ABC system, no gene assigned.
- ATP [cytosol] + Calcium [cytosol] + H2O [cytosol] → ADP [cytosol] + H+ [cytosol] + Phosphate [cytosol] + Calcium [extracellular space]. Calcium efflux  via ABC system (EC 3.6.3, 3.6.3.8), encoded by WP_013671085.1.
- ATP [cytosol] + Cadmium [cytosol] + H2O [cytosol] → ADP [cytosol] + H+ [cytosol] + Phosphate [cytosol] + Cadmium [extracellular space]. Cadmium transport out via ABC system (EC 3.6.3.46), encoded by WP_013670637.1.
- Cadmium [cytosol] + H+ [extracellular space] + Potassium [extracellular space] → H+ [cytosol] + Potassium [cytosol] + Cadmium [extracellular space]. Cadminum transport out via antiport, encoded by WP_013671238.1.
- ATP [cytosol] + H2O [cytosol] + Cellulose (n=6 repeating units) [extracellular space] → ADP [cytosol] + H+ [cytosol] + Phosphate [cytosol] + Cellulose (n=6 repeating units) [cytosol]. Oligo-cellulose (6) transport via ABC system, no gene assigned.
- Co2+ [cytosol] ⇌ Co2+ [extracellular space]. Cobalt (Co+2) transport via diffusion (extracellular to cytoplasm), no gene assigned.
- H+ [extracellular space] + Chromate [cytosol] → H+ [cytosol] + Chromate [extracellular space]. Chromate transport out via proton antiport, encoded by ACZ5GZ_RS01860.
- Cytosine [extracellular space] + H+ [extracellular space] → Cytosine [cytosol] + H+ [cytosol]. Cytosine transport in via proton symport, no gene assigned.
- ATP [cytosol] + Cu2+ [cytosol] + H2O [cytosol] → ADP [cytosol] + H+ [cytosol] + Phosphate [cytosol] + Cu2+ [extracellular space]. Copper export via ATPase (EC 3.6.3.4), encoded by WP_013671551.1.
- Cys-Gly [extracellular space] + H+ [extracellular space] → Cys-Gly [cytosol] + H+ [cytosol]. Cys Gly transport in via symport, no gene assigned.
- Cytidine [extracellular space] + H+ [extracellular space] → Cytidine [cytosol] + H+ [cytosol]. Cytidine transport in via proton symport, encoded by WP_013672002.1.
- D-Alanine [extracellular space] + H+ [extracellular space] ⇌ D-Alanine [cytosol] + H+ [cytosol]. D-alanine transport via proton symport, encoded by WP_013671088.1.
- Dodecanoate (n-C12:0) [periplasm] + H+ [periplasm] → Dodecanoate (n-C12:0) [cytosol] + H+ [cytosol]. Dodecanoate transport via proton symport, no gene assigned.
- ATP [cytosol] + H2O [cytosol] + Fe2+ [extracellular space] → ADP [cytosol] + Fe2+ [cytosol] + H+ [cytosol] + Phosphate [cytosol]. Iron (II) transport via ABC system, encoded by WP_013670527.1 or WP_044112750.1.
- Phosphoenolpyruvate [cytosol] + Galactitol [extracellular space] → Galactitol 1-phosphate [cytosol] + Pyruvate [cytosol]. Galactitol transport via PEP:Pyr PTS, no gene assigned.
- ATP [cytosol] + H2O [cytosol] + Beta-1,3/1,4-glucan (Barley, n=6, Glc beta1->3,4 Glc) [extracellular space] → ADP [cytosol] + H+ [cytosol] + Phosphate [cytosol] + Beta-1,3/1,4-glucan (Barley, n=6, Glc beta1->3,4 Glc) [cytosol]. Glucan transport via ATP transporter, no gene assigned.
- ATP [cytosol] + H2O [cytosol] + Beta-1,3/1,4-glucan (Barley, n=4, Glc beta1->3,4 Glc) [extracellular space] → ADP [cytosol] + H+ [cytosol] + Phosphate [cytosol] + Beta-1,3/1,4-glucan (Barley, n=4, Glc beta1->3,4 Glc) [cytosol]. Glucan transport via ATP transporter, no gene assigned.
- L-Glutamate [extracellular space] + H+ [extracellular space] ⇌ L-Glutamate [cytosol] + H+ [cytosol]. L glutamate transport via proton symport  reversible, encoded by WP_004354143.1.
- Glycerol [extracellular space] → Glycerol [cytosol]. Glycerol transport via uniport (facilitated diffusion), encoded by WP_013670627.1.
- ATP [cytosol] + H2O [cytosol] + L-Histidine [extracellular space] → ADP [cytosol] + H+ [cytosol] + L-Histidine [cytosol] + Phosphate [cytosol]. L-histidine transport via ABC system (EC 3.6.3.21), no gene assigned.
- ATP [cytosol] + H2O [cytosol] + L-Isoleucine [extracellular space] → ADP [cytosol] + H+ [cytosol] + L-Isoleucine [cytosol] + Phosphate [cytosol]. L-isoleucine transport via ABC system, no gene assigned.
- H+ [extracellular space] + Inosine [extracellular space] → H+ [cytosol] + Inosine [cytosol]. Inosine transport in via proton symport, encoded by WP_013672002.1.
- H+ [extracellular space] + L-Leucine [extracellular space] ⇌ H+ [cytosol] + L-Leucine [cytosol]. L leucine reversible transport via proton symport, no gene assigned.
- L-Leucine [periplasm] + Sodium [periplasm] ⇌ L-Leucine [cytosol] + Sodium [cytosol]. L-leucine transport in via sodium symport, no gene assigned.
- ATP [cytosol] + H2O [cytosol] + Laminaribiose [extracellular space] → ADP [cytosol] + H+ [cytosol] + Phosphate [cytosol] + Laminaribiose [cytosol]. Laminoribiose transport via ABC-transporter, no gene assigned.
- ATP [cytosol] + H2O [cytosol] + Magnesium [extracellular space] → ADP [cytosol] + H+ [cytosol] + Magnesium [cytosol] + Phosphate [cytosol]. Magnesium transport via ABC system (EC 3.6.3.2), encoded by ACZ5GZ_RS06205.
- H+ [extracellular space] + Mn2+ [extracellular space] → H+ [cytosol] + Mn2+ [cytosol]. Manganese transport in via proton symport, encoded by ACZ5GZ_RS11440.
- ATP [cytosol] + H2O [cytosol] + Nickel [extracellular space] → ADP [cytosol] + H+ [cytosol] + Nickel [cytosol] + Phosphate [cytosol]. Nickel transport via ABC system (EC 3.6.3.24), no gene assigned.
- H+ [periplasm] + Undecaprenyl diphosphate galactose-rhamnose-mannose-abequose-acetyl [cytosol] → H+ [cytosol] + Undecaprenyl diphosphate galactose-rhamnose-mannose-abequose-acetyl [periplasm]. O-antigen unit (O5) translocase, no gene assigned.
- Undecaprenyl diphosphate galactose-rhamnose-mannose-abequose-acetyl [periplasm] → Undecaprenyl diphosphate galactose-rhamnose-mannose-abequose-acetyl [extracellular space]. O-antigen unit (O5) translocase, no gene assigned.
- H+ [periplasm] + Octadecanoate (n-C18:0) [periplasm] → H+ [cytosol] + Octadecanoate (n-C18:0) [cytosol]. Octadecanoate transport via proton symport, no gene assigned.
- Phthiocerol dimycocerosate A (Mtb) [cytosol] → Phthiocerol dimycocerosate A (Mtb) [extracellular space]. Pdima translocase, no gene assigned.
- 3 Sodium [extracellular space] + Phosphate [extracellular space] → 3 Sodium [cytosol] + Phosphate [cytosol]. Phosphate transport in/out via three Na+ symporter, encoded by ACZ5GZ_RS00600.
- H2O [cytosol] + Sodium [cytosol] + Diphosphate [cytosol] → H+ [cytosol] + 2 Phosphate [cytosol] + Sodium [extracellular space]. Inorganic diphosphatase (sodium translocation), encoded by WP_013672075.1.
- H+ [extracellular space] + Raffinose [extracellular space] → H+ [cytosol] + Raffinose [cytosol]. Raffinose transport in via proton symport, no gene assigned.
- ATP [cytosol] + H2O [cytosol] + D-Ribose [cytosol] → ADP [cytosol] + H+ [cytosol] + Phosphate [cytosol] + D-Ribose [extracellular space]. D ribose transport out via ABC system, no gene assigned.
- H+ [extracellular space] + Sulfate [extracellular space] → H+ [cytosol] + Sulfate [cytosol]. Sulfate transport in via proton symport, encoded by ACZ5GZ_RS03430.
- Phosphoenolpyruvate [cytosol] + Sucrose [extracellular space] → Pyruvate [cytosol] + Sucrose 6-phosphate [cytosol]. Sucrose transport via PEP:Pyr PTS, no gene assigned.
- H+ [extracellular space] + Thymidine [extracellular space] → H+ [cytosol] + Thymidine [cytosol]. Thymidine transport in via proton symport, encoded by WP_013672002.1.
- H+ [extracellular space] + Thymine [extracellular space] ⇌ H+ [cytosol] + Thymine [cytosol]. Thymine transport inout via proton symport, no gene assigned.
- ATP [cytosol] + H2O [cytosol] + Trehalose [extracellular space] → ADP [cytosol] + H+ [cytosol] + Phosphate [cytosol] + Trehalose [cytosol]. Trehalose  transport via ABC system, no gene assigned.
- H+ [extracellular space] + Tetradecanoate (n-C14:0) [extracellular space] → H+ [cytosol] + Tetradecanoate (n-C14:0) [cytosol]. Tetradecanoate transport via proton symport, no gene assigned.
- H+ [periplasm] + Tetradecanoate (n-C14:0) [periplasm] → H+ [cytosol] + Tetradecanoate (n-C14:0) [cytosol]. Tetradecanoate transport via proton symport, no gene assigned.
- H+ [extracellular space] + Xanthine [extracellular space] → H+ [cytosol] + Xanthine [cytosol]. Xanthine transport in via proton symport, encoded by WP_013671118.1.
- Zinc [cytosol] + H+ [extracellular space] + Potassium [extracellular space] → H+ [cytosol] + Potassium [cytosol] + Zinc [extracellular space]. Zinc transport out via antiport, encoded by WP_013671238.1.

Subsystem: Transport